Pathway: Biosynthesis of nucleotide sugars - Desulfosarcina variabilis
KEGG pathway dvr01250
Organism: Desulfosarcina variabilis (Prokaryotes > Bacteria > Thermodesulfobacteriota > Desulfosarcina)
Derived from the reference map by orthology, which does not show that the pathway is active here.
Only part of this genome's gene assignments is listed here.
Class: Pathway map

## GDP-DDmanHep biosynthesis, sedoheptulose-7P => GDP-DDmanHep (module M01028, partly present)
Step 1: Sedoheptulose 7-phosphate <=> D-glycero-alpha-D-manno-Heptose 7-phosphate (R09769, EC 5.3.1.28). Catalysed by D-sedoheptulose 7-phosphate isomerase: Dvar_38980, Dvar_58800.
Step 2: D-glycero-alpha-D-manno-Heptose 7-phosphate => D-glycero-alpha-D-manno-Heptose 1,7-bisphosphate. Reaction R09770.
Step 3: D-glycero-alpha-D-manno-Heptose 1,7-bisphosphate => D-glycero-alpha-D-manno-Heptose 1-phosphate. D-glycero-alpha-D-manno-Heptose 1,7-bisphosphate + H2O <=> D-glycero-alpha-D-manno-Heptose 1-phosphate + Orthophosphate (R09771, EC 3.1.3.83). Catalysed by D-glycero-D-manno-heptose 1,7-bisphosphate phosphatase: Dvar_16500.
Step 4: D-glycero-alpha-D-manno-Heptose 1-phosphate => GDP-D-glycero-alpha-D-manno-heptose. Reaction R09772.

## GDP-Man biosynthesis, Fru-6P => GDP-Man (module M01000, partly present)
Step 1: D-Fructose 6-phosphate <=> D-Mannose 6-phosphate. D-Mannose 6-phosphate <=> D-Fructose 6-phosphate (R00772, EC 5.3.1.8). Catalysed by mannose-1-phosphate guanylyltransferase / mannose-6-phosphate isomerase: Dvar_54840.
Step 2: D-Mannose 6-phosphate => D-Mannose 1-phosphate. Reaction R01818.
Step 3: D-Mannose 1-phosphate => GDP-mannose. GTP + D-Mannose 1-phosphate <=> Diphosphate + GDP-mannose (R00885, EC 2.7.7.13). Catalysed by mannose-1-phosphate guanylyltransferase / mannose-6-phosphate isomerase: Dvar_54840.

## Further reactions
  Sedoheptulose 7-phosphate <=> D-glycero-beta-D-manno-Heptose 7-phosphate (R05645, EC 5.3.1.28). Catalysed by D-sedoheptulose 7-phosphate isomerase: Dvar_38980, Dvar_58800.
  D-glycero-beta-D-manno-Heptose 1,7-bisphosphate => D-glycero-beta-D-manno-Heptose 1-phosphate. D-glycero-beta-D-manno-Heptose 1,7-bisphosphate + H2O <=> D-glycero-beta-D-manno-Heptose 1-phosphate + Orthophosphate (R05647, EC 3.1.3.82). Catalysed by D-glycero-D-manno-heptose 1,7-bisphosphate phosphatase: Dvar_16500.
  D-Glucose 1-phosphate => CDP-glucose. CTP + D-Glucose 1-phosphate <=> Diphosphate + CDP-glucose (R00956, EC 2.7.7.33). Catalysed by glucose-1-phosphate cytidylyltransferase: Dvar_71770.
  3-Deoxy-D-manno-octulosonate => CMP-3-deoxy-D-manno-octulosonate. CTP + 3-Deoxy-D-manno-octulosonate <=> Diphosphate + CMP-3-deoxy-D-manno-octulosonate (R03351, EC 2.7.7.38). Catalysed by 3-deoxy-manno-octulosonate cytidylyltransferase (CMP-KDO synthetase): Dvar_39550.
  dTDP-4-oxo-6-deoxy-D-glucose <=> dTDP-4-dehydro-beta-L-rhamnose (R06514, EC 5.1.3.13). Catalysed by dTDP-4-dehydrorhamnose 3,5-epimerase: Dvar_71740.
  UDP-glucuronate => UDP-D-xylose. UDP-glucuronate <=> UDP-D-xylose + CO2 (R01384, EC 4.1.1.35). Catalysed by UDP-glucuronate decarboxylase: Dvar_71760.
  D-Glucose 1-phosphate => ADP-glucose. ATP + D-Glucose 1-phosphate <=> Diphosphate + ADP-glucose (R00948, EC 2.7.7.27). Catalysed by glucose-1-phosphate adenylyltransferase: Dvar_76610.
  D-Fructose => D-Fructose 6-phosphate. ATP + D-Fructose <=> ADP + D-Fructose 6-phosphate (R00760, EC 2.7.1.4). Catalysed by fructokinase: Dvar_37190, Dvar_55030.

## Modules complete in this genome
  CMP-KDO biosynthesis, ribulose-5P => CMP-KDO (M00063)
  dTDP-L-Rha biosynthesis, Glc-1P => dTDP-L-Rha (M00793)
